blankName (saracardoso/Metabolic_Models): Fatty acid oxidation (part 1 of 3)
Organism: Homo sapiens
455 reactions and 65 genes.

1. Transport into the Mitochondria (Carnitine)
   ocosatetraenoylcarnitine [cytosol] ⇌ ocosatetraenoylcarnitine [mitochondria]
   Genes: SLC25A20
   MetaNetX MNXR95487

2. Aldehyde Dehydrogenase (Pristanal, NAD)
   H2O + NAD+ + 2(S)-pristanal → 2 H+ + NADH + pristanic acid  (cytosol)
   Genes: ALDH3A2
   Evidence: PMID 11591435, 8528251
   MetaNetX MNXR95747

3. Fatty-Acid- Coenzyme A Ligase, EC 6.2.1.3
   ATP + CoA + pristanic acid → AMP + PPi + Pristanoyl Coenzyme A  (cytosol)
   Genes: SLC27A2
   Evidence: PMID 11591435
   MetaNetX MNXR99180

4. Transport into the Mitochondria (Carnitine)
   eicosanoylcarnitine [cytosol] ⇌ eicosanoylcarnitine [mitochondria]
   Genes: SLC25A20
   MetaNetX MNXR95916

5. C160 Transport into the Mitochondria
   L-palmitoylcarnitine [cytosol] ⇌ L-palmitoylcarnitine [mitochondria]
   Genes: SLC25A20
   Evidence: PMID 14598172
   MetaNetX MNXR96385

6. C161 Transport into the Mitochondria, EC 2.3.1.21
   palmitoleoyl-carnitine [cytosol] ⇌ palmitoleoyl-carnitine [mitochondria]
   Genes: SLC25A20
   MetaNetX MNXR96390

7. C180 Transport into the Mitochondria
   stearoylcarnitine [cytosol] ⇌ stearoylcarnitine [mitochondria]
   Genes: SLC25A20
   Evidence: PMID 14598172
   MetaNetX MNXR96394

8. Arachidonic Acid Transport into the Mitochondria
   arachidonyl-carnitine [cytosol] ⇌ arachidonyl-carnitine [mitochondria]
   Genes: SLC25A20
   Evidence: PMID 14598172
   MetaNetX MNXR96401

9. C226 Transport into the Mitochondria
   docosahexaenoylcarnitine [cytosol] → docosahexaenoylcarnitine [mitochondria]
   Evidence: PMID 14598172
   MetaNetX MNXR96404 Closed in the default model.

10. Transport into the Mitochondria (Carnitine)
   (7Z,10Z,13Z,16Z,19Z)-docosapentaenoylcarnitine [cytosol] ⇌ (7Z,10Z,13Z,16Z,19Z)-docosapentaenoylcarnitine [mitochondria]
   Genes: SLC25A20
   MetaNetX MNXR96772

11. Transport into the Mitochondria (Carnitine), EC 3.5.4.12
   (4Z,7Z,10Z,13Z,16Z)-docosapentaenoylcarnitine [cytosol] ⇌ (4Z,7Z,10Z,13Z,16Z)-docosapentaenoylcarnitine [mitochondria]
   Genes: SLC25A20
   MetaNetX MNXR97197

12. Transport into the Mitochondria (Carnitine)
   eicosatrienoylcarnitine [cytosol] ⇌ eicosatrienoylcarnitine [mitochondria]
   Genes: SLC25A20
   MetaNetX MNXR97503

13. Transport of 2, 6 Dimethylheptanoyl Carnitine, Mitochondrial, EC 2.5.1.1
   2,6-dimethylheptanoyl-carnitine [cytosol] ⇌ 2,6-dimethylheptanoyl-carnitine [mitochondria]
   MetaNetX MNXR97522

14. 4, 8 Dimethylnonanoyl Carnitine Transport, Mitochondrial, EC 2.3.1.21
   4,8-dimethylnonanoylcarnitine [cytosol] → 4,8-dimethylnonanoylcarnitine [mitochondria]
   Evidence: PMID 9299016, 9819701
   MetaNetX MNXR96433 Closed in the default model.

15. Transport of 8Z,11Z,14Z,17Z-Eicosatetraenoylcarnitine, Mitochondrial
   (8Z,11Z,14Z,17Z)-eicosatetraenoylcarnitine [cytosol] ⇌ (8Z,11Z,14Z,17Z)-eicosatetraenoylcarnitine [mitochondria]
   Genes: SLC25A20
   MetaNetX MNXR97911

16. Fatty-Acid- Coenzyme A Ligase, EC 6.2.1.3
   ATP + CoA + elaidate ⇌ (2E)-octadecenoyl-CoA + AMP + PPi  (cytosol)
   Genes: ACSL1
   Evidence: PMID 15292367
   MetaNetX MNXR99171

17. Carnitine O-Palmitoyltransferase, EC 2.3.1.21
   (2E)-octadecenoyl-CoA + L-carnitine → (9E)-octadecenoylcarnitine + CoA  (cytosol)
   Genes: CPT1A or CPT1C or CPT1B
   MetaNetX MNXR97913 Closed in the default model.

18. Transport of (9E)-Octadecenoylcarnitine, Mitochondrial, EC 2.3.1.21
   (9E)-octadecenoylcarnitine [cytosol] ⇌ (9E)-octadecenoylcarnitine [mitochondria]
   Genes: SLC25A20
   MetaNetX MNXR97914

19. Carnitine Transferase, EC 2.6.1.1
   (9E)-octadecenoylcarnitine + CoA ⇌ (2E)-octadecenoyl-CoA + L-carnitine  (mitochondria)
   Genes: CPT2
   MetaNetX MNXR97913

20. Beta Oxidation Fatty Acid, EC 4.2.1.74
   (2E)-octadecenoyl-CoA + 5 CoA + 4 FAD + 5 H2O + 5 NAD+ → 5 acetyl-CoA + 4 FADH2 + 5 H+ + 5 NADH + octanoyl-CoA  (mitochondria)
   Genes: ACADM or ACADS
   MetaNetX MNXR99315

21. Acetyl Coenzyme A C-Acyltransferase, EC 2.3.1.16
   CoA + 3-Oxo-Cis-8-Tetradecenoyl Coenzyme A ⇌ acetyl-CoA + Cis-6-Dodecenoyl Coenzyme A  (mitochondria)
   Genes: HADHA or HADHB or ACAA2
   Evidence: PMID 10407780, 7775433

22. Acyl Coenzyme A Oxidase, EC 1.3.3.6
   O2 + Cis-6-Dodecenoyl Coenzyme A → H2O2 + trans,cis-lauro-2,6-dienoyl-CoA  (mitochondria)
   Genes: ACOX1
   Evidence: PMID 11356164, 7775433

23. Beta Oxidation of Med/Long Chain Fatty Acid, EC 1.3.99.3
   3 CoA + 3 FAD + 3 H2O + 3 NAD+ + octanoyl-CoA → 4 acetyl-CoA + 3 FADH2 + 3 H+ + 3 NADH  (mitochondria)
   Genes: ACADM or ACADS
   Evidence: PMID 2565344, 3035565
   MetaNetX MNXR99373

24. Trans-Oct-2-Enoyl Coenzyme A Reductase, EC 1.3.1.38
   NADP+ + octanoyl-CoA ⇌ (2E)-octenoyl-CoA + H+ + NADPH  (mitochondria)
   Genes: PECR or MECR
   Evidence: PMID 12654921
   Rhea 44955, 44952

25. Acyl-CoA Oxidase, EC 1.3.3.6
   octanoyl-CoA + ubiquinone → (2E)-octenoyl-CoA + ubiquinol  (mitochondria)
   Genes: ACOX3 or ACOX1
   Evidence: PMID 17603022, 1774065, 3597357, 6240978, 7876265 Closed in the default model.

26. Fatty Acid Beta Oxidation (C8->C6), Mitochondrial
   CoA + FAD + H2O + NAD+ + octanoyl-CoA → acetyl-CoA + FADH2 + H+ + hexanoyl-CoA + NADH  (mitochondria)
   Genes: ACADM and ECHS1 and HADH and ACAA2
   Evidence: PMID 20195903, 20490924, 17143551

27. Trans-Hex-2-Enoyl Coenzyme A Reductase, EC 1.3.1.38
   (2E)-hexenoyl-CoA + H+ + NADPH ⇌ hexanoyl-CoA + NADP+  (mitochondria)
   Genes: PECR or MECR
   Evidence: PMID 12654921
   Rhea 44959, 44956; MetaNetX MNXR95370

28. Acyl-CoA Oxidase, EC 1.3.3.6
   hexanoyl-CoA + ubiquinone → (2E)-hexenoyl-CoA + ubiquinol  (mitochondria)
   Genes: ACOX3 or ACOX1
   Evidence: PMID 17603022, 1774065, 3597357, 6240978, 7876265 Closed in the default model.

29. Fatty Acid Beta Oxidation (C6:1->C4:0), Mitochondrial
   (2E)-hexenoyl-CoA + CoA + H2O + NAD+ → acetyl-CoA + butyryl-CoA + H+ + NADH  (mitochondria)
   Genes: ECHS1 and HADH and ACAA2
   Evidence: PMID 20195903, 20490924, 17143551

30. Fatty Acid Beta Oxidation (C4->C2), Mitochondrial
   butyryl-CoA + CoA + FAD + H2O + NAD+ → 2 acetyl-CoA + FADH2 + H+ + NADH  (mitochondria)
   Genes: ACADS and ECHS1 and HADH and ACAA2
   Evidence: PMID 20195903, 20490924, 17143551
   MetaNetX MNXR99368

31. Fatty Acid Beta Oxidation (C6->C4), Mitochondrial
   CoA + FAD + H2O + hexanoyl-CoA + NAD+ → acetyl-CoA + butyryl-CoA + FADH2 + H+ + NADH  (mitochondria)
   Genes: ACADM and ECHS1 and HADH and ACAA2
   Evidence: PMID 20195903, 20490924, 17143551

32. Acyl-Coenzyme A Hydrolase, Mitochondrial
   H2O + hexanoyl-CoA → CoA + H+ + Hexanoate (N-C6:0)  (mitochondria) Closed in the default model.

33. C161 Transport into the Mitochondria, EC 2.3.1.21
   CoA + hexadecenoylcarnitine(9) ⇌ (2E)-hexadecenoyl-CoA + L-carnitine  (mitochondria)
   Genes: CPT2
   MetaNetX MNXR96388

34. Beta Oxidation Fatty Acid, EC 4.2.1.74
   (2E)-hexadecenoyl-CoA + 4 CoA + 3 FAD + 4 H2O + 4 NAD+ → 4 acetyl-CoA + 3 FADH2 + 4 H+ + 4 NADH + octanoyl-CoA  (mitochondria)
   Genes: ACADM or ACADS
   MetaNetX MNXR99301

35. Transport of Octadecenoyl Coenzyme A into Mitochondrial Matrix, EC 2.3.1.21
   CoA + octadecenoylcarnitine(5) ⇌ L-carnitine + oleoyl-CoA  (mitochondria)
   Genes: CPT2
   Evidence: PMID 1528846, 1988962
   MetaNetX MNXR96396

36. Carnitine Transferase
   CoA + Alpha-Linolenyl Carnitine ⇌ L-carnitine + linolenoyl-CoA  (mitochondria)
   Genes: CPT2
   MetaNetX MNXR101108

37. Carnitine Transferase
   CoA + (9Z,12Z,15Z,18Z,21Z)-tetracosapentaenoylcarnitine ⇌ L-carnitine + (9Z,12Z,15Z,18Z,21Z)-tetracosapentaenoyl-CoA  (mitochondria)
   Genes: CPT2
   MetaNetX MNXR104785

38. Carnitine Transferase
   CoA + (6Z,9Z,12Z,15Z,18Z)-tetracosapentaenoylcarnitine ⇌ L-carnitine + (6Z,9Z,12Z,15Z,18Z)-tetracosapentaenoyl-CoA  (mitochondria)
   Genes: CPT2
   MetaNetX MNXR104789

39. Carnitine Transferase, EC 3.6.1.15
   CoA + (9Z,12Z,15Z,18Z)-tetracosatetraenoylcarnitine ⇌ L-carnitine + (9Z,12Z,15Z,18Z)-tetracosatetraenoyl-CoA  (mitochondria)
   Genes: CPT2
   MetaNetX MNXR104793

40. Active Transport
   L-carnitine [mitochondria] + propanoyl-CoA [cytosol] ⇌ L-carnitine [cytosol] + propanoyl-CoA [mitochondria]
   Evidence: PMID 12133002, 4475632, 5810070
   MetaNetX MNXR105469

41. Carnitine O-Palmitoyltransferase, EC 2.3.1.21
   L-carnitine + (2E)-hexadecenoyl-CoA ⇌ CoA + hexadecenoylcarnitine(9)  (cytosol)
   Genes: CPT1A or CPT1C or CPT1B
   MetaNetX MNXR96388

42. C161 Transport into the Mitochondria, EC 2.3.1.21
   hexadecenoylcarnitine(9) [cytosol] ⇌ hexadecenoylcarnitine(9) [mitochondria]
   Genes: SLC25A20
   MetaNetX MNXR96389

43. Transport of Octadecenoyl Coenzyme A into Mitochondrial Matrix, EC 2.3.1.21
   L-carnitine + oleoyl-CoA → CoA + octadecenoylcarnitine(5)  (cytosol)
   Genes: CPT1A or CPT1C or CPT1B
   Evidence: PMID 1988962
   MetaNetX MNXR96396 Closed in the default model.

44. C181 Transport into the Mitochondria, EC 2.3.1.21
   octadecenoylcarnitine(5) [cytosol] ⇌ octadecenoylcarnitine(5) [mitochondria]
   Genes: SLC25A20
   Evidence: PMID 14598172
   MetaNetX MNXR96397

45. Carnitine Octadecenoyl Transferase
   CoA + octadecenoylcarnitine(5) → L-carnitine + oleoyl-CoA  (cytosol)
   Evidence: PMID 21749716
   MetaNetX MNXR96396 Closed in the default model.

46. Carnitine O-Palmitoyltransferase, EC 2.3.1.21
   L-carnitine + linolenoyl-CoA ⇌ CoA + Alpha-Linolenyl Carnitine  (cytosol)
   Genes: CPT1A or CPT1C or CPT1B
   MetaNetX MNXR101108

47. Transport into the Mitochondria (Carnitine)
   Alpha-Linolenyl Carnitine [cytosol] ⇌ Alpha-Linolenyl Carnitine [mitochondria]
   Genes: SLC25A20
   MetaNetX MNXR101109

48. Production of Decanoylcarnitine
   decanoyl-CoA + L-carnitine ⇌ CoA + Decanoyl Carnitine  (cytosol)
   Genes: CPT1A or CPT1C or CPT1B
   Evidence: PMID 18767270, 18075239

49. Transport of Decanoyl Carnitine into Extra Cellular Space
   Decanoyl Carnitine [cytosol] → Decanoyl Carnitine [extracellular]
   Evidence: PMID 19720082 Closed in the default model.

50. Production of Sebacoylcarnitine
   L-carnitine + Sebacoyl Coenzyme A → CoA + Sebacoyl Carnitine  (cytosol)
   Genes: CPT1A or CPT1C or CPT1B
   Evidence: PMID 20173117
   MetaNetX MNXR96375 Closed in the default model.

51. Transport of Sebacoyl Carnitine into Cytosol
   Sebacoyl Carnitine [peroxisome] ⇌ Sebacoyl Carnitine [cytosol]
   Genes: SLC25A20
   Evidence: PMID 18264800
   MetaNetX MNXR96374

52. Transport of Sebacoyl Carnitine into Extra Cellular Space
   Sebacoyl Carnitine [cytosol] → Sebacoyl Carnitine [extracellular]
   Evidence: PMID 6959231, 3119938
   MetaNetX MNXR96374 Closed in the default model.

53. Production of 3-Ohdecanoylcarnitinec
   L-carnitine + (S)-hydroxydecanoyl-CoA ⇌ CoA + 3-Hydroxydecanoylcarnitine  (cytosol)
   Genes: CPT1A or CPT1C or CPT1B
   Evidence: PMID 10657396, 15794660
   MetaNetX MNXR96376

54. Transport of 3-Hydroxydecanoyl Carnitine into Extra Cellular Space
   3-Hydroxydecanoylcarnitine [cytosol] → 3-Hydroxydecanoylcarnitine [extracellular]
   Evidence: PMID 19720082
   MetaNetX MNXR97224 Closed in the default model.

55. Production of Dodecanoylcarnitine
   lauroyl-CoA + L-carnitine → CoA + Lauroyl Carnitine  (cytosol)
   Genes: CPT1A or CPT1C or CPT1B
   Evidence: PMID 12828998, 9498103, 3955080 Closed in the default model.

56. Transport of Lauroyl Carnitine into Extra Cellular Space
   Lauroyl Carnitine [cytosol] → Lauroyl Carnitine [extracellular]
   Evidence: PMID 21463612, 12828998, 9498103, 20026021 Closed in the default model.

57. Production of 3-Ohdodecanoylcarnitinec
   L-carnitine + (S)-3-hydroxydodecanoyl-CoA ⇌ CoA + 3-Hydroxydodecanoylcarnitine  (cytosol)
   Genes: CPT1A or CPT1C or CPT1B
   Evidence: PMID 10657396, 15794660
   MetaNetX MNXR96379

58. Transport of 3-Hydroxydodecanoyl Carnitine into Extra Cellular Space
   3-Hydroxydodecanoylcarnitine [cytosol] → 3-Hydroxydodecanoylcarnitine [extracellular]
   Evidence: PMID 15535801
   MetaNetX MNXR97212 Closed in the default model.

59. Production of Myristoylcarnitine
   L-carnitine + myristoyl-CoA → CoA + tetradecanoylcarnitine  (cytosol)
   Genes: CPT1A or CPT1C or CPT1B
   Evidence: PMID 19137688, 15653102, 12403251
   MetaNetX MNXR104972 Closed in the default model.

60. Production of 3-Hydroxytetradecenoyl Carnitine
   L-carnitine + 3-Hydroxy Tetradecenoyl-7 Coenzyme A ⇌ CoA + 3-Hydroxy Tetradecenoyl-7-Carnitine  (cytosol)
   Genes: CPT1A or CPT1C or CPT1B
   Evidence: PMID 21281499

61. Excretion of 3-Hydroxy Tetradecenoyl-7-Carnitine
   3-Hydroxy Tetradecenoyl-7-Carnitine [cytosol] → 3-Hydroxy Tetradecenoyl-7-Carnitine [extracellular]
   Evidence: PMID 21281499 Closed in the default model.

62. Production of Tetradecadienoylcarnitine
   L-carnitine + Tetradecadienoyl Coenzyme A → CoA + Tetradecadienoyl Carnitine  (cytosol)
   Genes: CPT1A or CPT1C or CPT1B
   Evidence: PMID 11433098 Closed in the default model.

63. Transport of Tetradecadienoyl Carnitine into Extra Cellular Space
   Tetradecadienoyl Carnitine [cytosol] → Tetradecadienoyl Carnitine [extracellular]
   Evidence: PMID 19720082 Closed in the default model.

64. Production of 3-Hydroxytetradeca Dienoyl Carnitine
   L-carnitine + 3-Hydroxy Trans5,8Tetradecadienoyl Coenzyme A ⇌ CoA + 3-Hydroxy Trans5,8Tetradecadienoyl Carnitine  (cytosol)
   Genes: CPT1A or CPT1C or CPT1B
   Evidence: PMID 21281499

65. Excretion of 3-Hydroxy Trans5,8Tetradecadienoyl Carnitine
   3-Hydroxy Trans5,8Tetradecadienoyl Carnitine [cytosol] → 3-Hydroxy Trans5,8Tetradecadienoyl Carnitine [extracellular]
   Evidence: PMID 21281499 Closed in the default model.

66. Production of 3-Hydroxytetradecanoylcarnitine
   L-carnitine + (S)-3-hydroxytetradecanoyl-CoA ⇌ CoA + 3-Hydroxy-Tetradecanoyl Carnitine  (cytosol)
   Genes: CPT1A or CPT1C or CPT1B
   Evidence: PMID 15896654
   MetaNetX MNXR96382

67. Transport of 3-Hydroxy-Tetradecanoyl Carnitine into Extra Cellular Space
   3-Hydroxy-Tetradecanoyl Carnitine [cytosol] → 3-Hydroxy-Tetradecanoyl Carnitine [extracellular]
   Evidence: PMID 20583174
   MetaNetX MNXR100744 Closed in the default model.

68. Production of 3-Hydroxyhexadecenoylcarnitine
   L-carnitine + 3-Hydroxyhexadecenoyl Coenzyme A ⇌ CoA + 3-Hydroxyhexadecenoylcarnitine  (cytosol)
   Genes: CPT1A or CPT1C or CPT1B
   Evidence: PMID 15794660

69. Transport of 3-Hydroxyhexadecenoyl Carnitine into Extra Cellular Space
   3-Hydroxyhexadecenoylcarnitine [cytosol] → 3-Hydroxyhexadecenoylcarnitine [extracellular]
   Evidence: PMID 19720082 Closed in the default model.

70. Production of 3-Hydroxy Hexadecadienoyl Carnitine
   L-carnitine + 3-Hydroxy Trans7,10-Hexadecadienoyl Coenzyme A ⇌ CoA + 3-Hydroxy Trans7,10-Hexadecadienoyl Carnitine  (cytosol)
   Genes: CPT1A or CPT1C or CPT1B
   Evidence: PMID 21281499

71. Excretion of 3-Hydroxy Trans7,10-Hexadecadienoyl Carnitine
   3-Hydroxy Trans7,10-Hexadecadienoyl Carnitine [cytosol] → 3-Hydroxy Trans7,10-Hexadecadienoyl Carnitine [extracellular]
   Evidence: PMID 21281499

72. Production of Hexadecanedioylcarnitine
   L-carnitine + Hexadecanedioyl Coenzyme A ⇌ CoA + Hexadecanedioic Acid Mono-L-Carnitine Ester  (cytosol)
   Genes: CPT1A or CPT1C or CPT1B
   Evidence: PMID 20173117

73. Transport of Hexadecanedioic Acid Mono-L-Carnitine Ester into Extra Cellular Space
   Hexadecanedioic Acid Mono-L-Carnitine Ester [cytosol] → Hexadecanedioic Acid Mono-L-Carnitine Ester [extracellular]
   Evidence: PMID 2064600 Closed in the default model.

74. Production of 3-Hydroxyhexadecanoylcarnitinec
   L-carnitine + 3-Hydroxyhexadecanoyl Coenzyme A ⇌ CoA + 3-Hydroxyhexadecanoylcarnitine  (cytosol)
   Genes: CPT1A or CPT1C or CPT1B
   Evidence: PMID 15794660
   MetaNetX MNXR96392

75. Transport of 3-Hydroxyhexadecanoyl Carnitine into Extra Cellular Space
   3-Hydroxyhexadecanoylcarnitine [cytosol] → 3-Hydroxyhexadecanoylcarnitine [extracellular]
   Evidence: PMID 19720082
   MetaNetX MNXR100618 Closed in the default model.

76. Production of 3-Hydroxyoctadecadienoylcarnitine
   L-carnitine + 3-Hydroxyoctadecadienoyl Coenzyme A ⇌ CoA + 3-Hydroxyoctadecadienoylcarnitine  (cytosol)
   Genes: CPT1A or CPT1C or CPT1B
   Evidence: PMID 15794660

77. Transport of 3-Hydroxyoctadecadienoyl Carnitine into Extra Cellular Space
   3-Hydroxyoctadecadienoylcarnitine [cytosol] → 3-Hydroxyoctadecadienoylcarnitine [extracellular] Closed in the default model.

78. Production of 3-Hydroxyoctadecanoylcarnitine
   L-carnitine + (S)-3-Hydroxyoctadecanoyl Coenzyme A ⇌ CoA + 3-Hydroxyoctadecanoyl Carnitine  (cytosol)
   Genes: CPT1A or CPT1C or CPT1B
   Evidence: PMID 7977144

79. Transport of 3-Hydroxyoctadecanoyl Carnitine into Extra Cellular Space
   3-Hydroxyoctadecanoyl Carnitine [cytosol] → 3-Hydroxyoctadecanoyl Carnitine [extracellular]
   Evidence: PMID 19720082 Closed in the default model.

80. Production of 3-Hydroxybytyryl Carnitinec
   L-carnitine + (R)-3-hydroxybutanoyl-CoA ⇌ CoA + 3-Hydroxy Butyryl Carnitine  (cytosol)
   Genes: CPT1A or CPT1C or CPT1B
   Evidence: PMID 17442642
   MetaNetX MNXR96417

81. Transport of 3-Hydroxy Butyryl Carnitine into Extra Cellular Space
   3-Hydroxy Butyryl Carnitine [cytosol] → 3-Hydroxy Butyryl Carnitine [extracellular]
   Evidence: PMID 20157782, 17347912, 11489939
   MetaNetX MNXR96226 Closed in the default model.

82. Production of Isovalerylcarnitine
   L-carnitine + isovaleryl-CoA ⇌ CoA + Isovaleryl Carnitine  (cytosol)
   Genes: CPT1A or CPT1C or CPT1B
   Evidence: PMID 20807522, 20591710
   MetaNetX MNXR96421

83. Transport of Isovaleryl Carnitine into the Extra Cellular Space
   Isovaleryl Carnitine [cytosol] → Isovaleryl Carnitine [extracellular]
   Evidence: PMID 19720082
   MetaNetX MNXR100895 Closed in the default model.

84. Production of Tiglylcarnitine
   L-carnitine + tiglyl-CoA ⇌ CoA + Tiglyl Carnitine  (cytosol)
   Genes: CPT1A or CPT1C or CPT1B
   Evidence: PMID 8930414, 14518824
   MetaNetX MNXR96422

85. Transport of Tiglyl Carnitine into the Extra Cellular Fluid
   Tiglyl Carnitine [cytosol] → Tiglyl Carnitine [extracellular]
   Evidence: PMID 20157782
   MetaNetX MNXR104864 Closed in the default model.

86. Production of Hexanoylcarnitine
   hexanoyl-CoA + L-carnitine → CoA + Hexanoyl Carnitine  (cytosol)
   Genes: CPT1A or CPT1C or CPT1B
   Evidence: PMID 8214594, 8496747, 8491807 Closed in the default model.

87. Transport of Hexanoyl Carnitine into the Extra Cellular Fluid
   Hexanoyl Carnitine [cytosol] → Hexanoyl Carnitine [extracellular]
   Evidence: PMID 19720082 Closed in the default model.

88. Production of Adipoylcarnitine
   L-carnitine + Adipoyl Coenzyme A → CoA + Adipoyl Carnitine  (cytosol)
   Genes: CPT1A or CPT1C or CPT1B
   MetaNetX MNXR95475 Closed in the default model.

89. Transport of Adipoyl Carnitine into Cytosol
   Adipoyl Carnitine [peroxisome] ⇌ Adipoyl Carnitine [cytosol]
   Genes: SLC25A20
   Evidence: PMID 18264800
   MetaNetX MNXR96424

90. Transport of Adipoyl Carnitine into the Extra Cellular Fluid
   Adipoyl Carnitine [cytosol] → Adipoyl Carnitine [extracellular]
   Evidence: PMID 19720082
   MetaNetX MNXR96424 Closed in the default model.

91. Production of Suberylcarnitine
   L-carnitine + Suberyl Coenzyme A → CoA + Suberyl Carnitine  (cytosol)
   Genes: CPT1A or CPT1C or CPT1B
   MetaNetX MNXR96430 Closed in the default model.

92. Transport of Suberyl Carnitine into the Extra Cellular Space
   Suberyl Carnitine [cytosol] → Suberyl Carnitine [extracellular]
   Evidence: PMID 6959231
   MetaNetX MNXR96431 Closed in the default model.

93. Transport of Suberyl Carnitine into Cytosol
   Suberyl Carnitine [peroxisome] ⇌ Suberyl Carnitine [cytosol]
   Genes: SLC25A20
   Evidence: PMID 18264800
   MetaNetX MNXR96431

94. Formation of Dodecanedioyl Carnitine
   L-carnitine + Dodecanedioyl Coenzyme A → CoA + Dodecanedioyl Carnitine  (cytosol)
   Genes: CPT1A or CPT1C or CPT1B
   Evidence: PMID 16146704 Closed in the default model.

95. Excretion of Dodecanedioyl Carnitine
   Dodecanedioyl Carnitine [cytosol] → Dodecanedioyl Carnitine [extracellular]
   Evidence: PMID 16146704 Closed in the default model.

96. Transport of Dodecanedioyl Carnitine into Cytosol
   Dodecanedioyl Carnitine [peroxisome] ⇌ Dodecanedioyl Carnitine [cytosol]
   Genes: SLC25A20
   Evidence: PMID 18264800

97. Malonylcoa->Malonylcarnitine
   L-carnitine + malonyl-CoA ⇌ CoA + Malonyl Carnitine  (cytosol)
   Genes: CPT1A or CPT1C or CPT1B
   Evidence: PMID 12651823, 18192268

98. Transport of Malonyl Carnitine into Extra Cellular Space
   Malonyl Carnitine [cytosol] → Malonyl Carnitine [extracellular]
   Evidence: PMID 19720082 Closed in the default model.

99. Succ->C4Dcc
   L-carnitine + succinyl-CoA ⇌ CoA + Succinyl Carnitine  (cytosol)
   Genes: CPT1A or CPT1C or CPT1B
   Evidence: PMID 15060085

100. Transport of Succinyl Carnitine into Cytosol
   Succinyl Carnitine [peroxisome] ⇌ Succinyl Carnitine [cytosol]
   Genes: SLC25A20
   Evidence: PMID 18264800
   MetaNetX MNXR96416

101. Transport of Succinyl Carnitine into the Extra Cellular Space
   Succinyl Carnitine [cytosol] → Succinyl Carnitine [extracellular]
   Evidence: PMID 9266369
   MetaNetX MNXR96416 Closed in the default model.

102. Production of Glutaryl Carnitine
   H+ + L-carnitine + glutaryl-CoA ⇌ CoA + Glutaryl Carnitine  (cytosol)
   Genes: CPT1A or CPT1C or CPT1B
   Evidence: PMID 16602100

103. Transport of Glutaryl Carnitine into the Extra Cellular Fluid
   Glutaryl Carnitine [cytosol] → Glutaryl Carnitine [extracellular]
   Evidence: PMID 19720082 Closed in the default model.

104. (3-Hydroxyisovalerylcoa->3-Hydroxyisovalerylcarnitine)
   L-carnitine + 3-Hydroxyisovaleryl Coenzyme A ⇌ CoA + 3-Hydroxy-Isovaleryl Carnitine  (cytosol)
   Genes: CPT1A or CPT1C or CPT1B
   Evidence: PMID 8582058

105. Transport of 3-Hydroxy-Isovaleryl Carnitine into Extra Cellular Space
   3-Hydroxy-Isovaleryl Carnitine [cytosol] → 3-Hydroxy-Isovaleryl Carnitine [extracellular]
   Evidence: PMID 19720082 Closed in the default model.

106. Transport of 11-Octadecenoyl Carnitine into the Mitochondrial Matrix
   L-carnitine + 11-Octadecenoyl Coenzyme A ⇌ CoA + 11-Octadecenoyl Carnitine  (cytosol)
   Genes: CPT1A or CPT1C or CPT1B
   MetaNetX MNXR102139

107. Transport of 11-Octadecenoyl Carnitine into the Mitochondrial Matrix
   11-Octadecenoyl Carnitine [cytosol] ⇌ 11-Octadecenoyl Carnitine [mitochondria]
   Genes: SLC25A20
   MetaNetX MNXR102140

108. Transport of 11-Octadecenoyl Carnitine into the Mitochondrial Matrix
   CoA + 11-Octadecenoyl Carnitine ⇌ L-carnitine + 11-Octadecenoyl Coenzyme A  (mitochondria)
   Genes: CPT2
   MetaNetX MNXR102139

109. Beta Oxidation Fatty Acid, EC 4.2.1.74
   5 CoA + 4 FAD + 5 H2O + 5 NAD+ + 11-Octadecenoyl Coenzyme A → 5 acetyl-CoA + 4 FADH2 + 5 H+ + 5 NADH + octanoyl-CoA  (mitochondria)
   Genes: ACADM or ACADS
   MetaNetX MNXR99316

110. Fatty Acid Beta Oxidation (C18:1->C16:1), Mitochondrial
   CoA + FAD + H2O + NAD+ + 11-Octadecenoyl Coenzyme A → acetyl-CoA + FADH2 + H+ + NADH + palmitoleoyl-CoA  (mitochondria)
   Genes: ACADVL and HADHA and HADHB
   Evidence: PMID 20195903, 20490924, 17143551

111. Beta Oxidation Fatty Acid, EC 4.2.1.74
   4 CoA + 3 FAD + 4 H2O + 4 NAD+ + palmitoleoyl-CoA → 4 acetyl-CoA + 3 FADH2 + 4 H+ + 4 NADH + octanoyl-CoA  (mitochondria)
   Genes: ACADM or ACADS
   MetaNetX MNXR99302

112. Fatty Acid Beta Oxidation (C16:1->C14:1), Mitochondrial
   CoA + FAD + H2O + NAD+ + palmitoleoyl-CoA → acetyl-CoA + FADH2 + H+ + NADH + 7-Tetradecenoyl Coenzyme A  (mitochondria)
   Genes: ACADVL and HADHA and HADHB
   Evidence: PMID 20195903, 20490924, 17143551

113. Fatty Acid Beta Oxidation (C14:1->C12:1), Mitochondrial
   CoA + FAD + H2O + NAD+ + 7-Tetradecenoyl Coenzyme A → acetyl-CoA + FADH2 + H+ + NADH + 5-Dodecenoyl Coenzyme A  (mitochondria)
   Genes: ACADVL and HADHA and HADHB
   Evidence: PMID 20195903, 20490924, 17143551

114. Fatty Acid Beta Oxidation (C12:1->C10:1), Mitochondrial
   CoA + FAD + H2O + NAD+ + 5-Dodecenoyl Coenzyme A → acetyl-CoA + FADH2 + H+ + NADH + trans-3-decenoyl-CoA  (mitochondria)
   Genes: ACADM and ECHS1 and HADH and ACAA2
   Evidence: PMID 20195903, 20490924, 17143551

115. Fatty Acid Beta Oxidation (C14:1->C14:1Oh), Mitochondrial
   FAD + H2O + 7-Tetradecenoyl Coenzyme A → FADH2 + 3-Hydroxy Tetradecenoyl-7 Coenzyme A  (mitochondria)
   Genes: ACADVL and HADHA
   Evidence: PMID 21281499

116. Transport of 3-Hydroxytetradecenoyl Coenzyme A from Mitochondria into Cytosol
   3-Hydroxy Tetradecenoyl-7 Coenzyme A [mitochondria] ⇌ 3-Hydroxy Tetradecenoyl-7 Coenzyme A [cytosol]
   Genes: DBI
   Evidence: PMID 20511713, 11859412, 16908521, 8001684

117. Production of 3-Hydroxyhexadecenoylcoa
   FAD + H2O + palmitoleoyl-CoA → FADH2 + 3-Hydroxyhexadecenoyl Coenzyme A  (mitochondria)
   Genes: ACADVL and HADHA
   Evidence: PMID 9510849, 10657369

118. Transport of 3-Hydroxyhexadecenoylcoa from Mitochondria into the Cytosol
   3-Hydroxyhexadecenoyl Coenzyme A [mitochondria] ⇌ 3-Hydroxyhexadecenoyl Coenzyme A [cytosol]
   Genes: DBI
   Evidence: PMID 20511713, 11859412, 16908521, 8001684

119. Beta Oxidation of Fatty Acid, EC 4.2.1.74
   5 CoA + 2 FAD + 5 H2O + linolenoyl-CoA + 5 NAD+ → 5 acetyl-CoA + 2 FADH2 + 5 H+ + 5 NADH + octanoyl-CoA  (mitochondria)
   Genes: ACADM or ACADS
   MetaNetX MNXR99325

120. Fatty Acid Beta Oxidation (C18:3->C16:3), Mitochondrial
   CoA + FAD + H2O + linolenoyl-CoA + NAD+ → acetyl-CoA + FADH2 + H+ + NADH + 7,10,13-Hexadecatrienoyl Coenzyme A  (mitochondria)
   Genes: ACADVL and HADHA and HADHB
   Evidence: PMID 20195903, 20490924, 17143551

121. Fatty Acid Beta Oxidation (C16:3->C14:3), Mitochondrial
   CoA + FAD + H2O + NAD+ + 7,10,13-Hexadecatrienoyl Coenzyme A → acetyl-CoA + FADH2 + H+ + NADH + 5,8,11-Tetradecatrienoyl Coenzyme A  (mitochondria)
   Genes: ACADVL and HADHA and HADHB
   Evidence: PMID 20195903, 20490924, 17143551

122. Fatty Acid Beta Oxidation (C14:3->C12:3), Mitochondrial
   CoA + FAD + H2O + NAD+ + 5,8,11-Tetradecatrienoyl Coenzyme A → acetyl-CoA + FADH2 + H+ + NADH + 3,6,9-Dodecatrienoyl Coenzyme A  (mitochondria)
   Genes: ACADVL and HADHA and HADHB
   Evidence: PMID 20195903, 20490924, 17143551

123. Isomerization (C12:3), Mitochondrial
   3,6,9-Dodecatrienoyl Coenzyme A → 2,6,9-Dodecatrienoyl Coenzyme A  (mitochondria)
   Genes: ECI1
   Evidence: PMID 15351645

124. Fatty Acid Beta Oxidation (C12:3->C10:2), Mitochondrial
   CoA + H2O + NAD+ + 2,6,9-Dodecatrienoyl Coenzyme A → acetyl-CoA + H+ + NADH + 4,7-Decadienoyl Coenzyme A  (mitochondria)
   Genes: ECHS1 and HADH and ACAA2
   Evidence: PMID 20195903, 20490924, 17143551

125. Fatty Acid Beta Oxidation (C10:2->C10:3), Mitochondrial
   FAD + 4,7-Decadienoyl Coenzyme A → FADH2 + 2,4,7-Decatrienoyl Coenzyme A  (mitochondria)
   Genes: ACADM
   Evidence: PMID 15337167

126. Fatty Acid Beta Oxidation (C10:3->C10:2), Mitochondrial
   H+ + NADPH + 2,4,7-Decatrienoyl Coenzyme A → NADP+ + 3,7-Decadienoyl Coenzyme A  (mitochondria)
   Genes: DECR1
   Evidence: PMID 7818482

127. Isomerization (C10:2), Mitochondrial
   3,7-Decadienoyl Coenzyme A → 2,7-Decadienoyl Coenzyme A  (mitochondria)
   Genes: ECI1
   Evidence: PMID 15351645

128. Fatty Acid Beta Oxidation (C10:2->C8:1), Mitochondrial
   CoA + H2O + NAD+ + 2,7-Decadienoyl Coenzyme A → acetyl-CoA + H+ + NADH + 5-Octenoyl Coenzyme A  (mitochondria)
   Genes: ECHS1 and HADH and ACAA2
   Evidence: PMID 20195903, 20490924, 17143551

129. Fatty Acid Beta Oxidation (C8:1->C6:1), Mitochondrial
   CoA + FAD + H2O + NAD+ + 5-Octenoyl Coenzyme A → acetyl-CoA + FADH2 + H+ + NADH + 3-Hexenoyl Coenzyme A  (mitochondria)
   Genes: ACADM and ECHS1 and HADH and ACAA2
   Evidence: PMID 20195903, 20490924, 17143551

130. Isomerization (C6:1), Mitochondrial
   3-Hexenoyl Coenzyme A → (2E)-hexenoyl-CoA  (mitochondria)
   Genes: ECI1
   Evidence: PMID 15351645

131. Hydrolysis of 7, 10, 13-Hexadecatrienoylcoa to 7, 10, 13-Hexadecatrienoic Acid, EC 3.1.2.2
   H2O + 7,10,13-Hexadecatrienoyl Coenzyme A → CoA + H+ + (Z,Z,Z)-7,10,13-Hexadecatrienoic Acid  (mitochondria)
   Genes: ACOT7 or ACOT8 or ACOT13 or ACOT2
   Evidence: PMID 11755680 Closed in the default model.

132. Beta Oxidation Fatty Acid, EC 4.2.1.74
   5 CoA + 4 FAD + 5 H2O + 5 NAD+ + oleoyl-CoA → 5 acetyl-CoA + 4 FADH2 + 5 H+ + 5 NADH + octanoyl-CoA  (mitochondria)
   Genes: ACADM or ACADS
   MetaNetX MNXR99317

133. Fatty-Acid- Coenzyme A Ligase, EC 6.2.1.3
   ATP + CoA + Phytanate ⇌ AMP + phytanoyl-CoA + PPi  (cytosol)
   Genes: SLC27A2
   MetaNetX MNXR99186

134. Fatty-Acid- Coenzyme A Ligase (Butanoate), Mitochondrial, EC 6.2.1.2
   ATP + CoA + butyrate → AMP + butyryl-CoA + PPi  (mitochondria)
   Genes: ACSM1
   Evidence: PMID 11470804, 3297476
   MetaNetX MNXR99200 Closed in the default model.

135. Beta Oxidation of Long Chain Fatty Acid (Odd Chain), EC 1.3.99.3
   7 CoA + 7 FAD + 7 H2O + heptadecanoyl-CoA + 7 NAD+ → 7 acetyl-CoA + 7 FADH2 + 7 H+ + 7 NADH + propanoyl-CoA  (mitochondria)
   Genes: ACADM
   Evidence: PMID 2565344
   MetaNetX MNXR99312

136. Beta Oxidation of Fatty Acid, EC 4.2.1.74
   5 CoA + 3 FAD + 5 H2O + linoleoyl-CoA + 5 NAD+ → 5 acetyl-CoA + 3 FADH2 + 5 H+ + 5 NADH + octanoyl-CoA  (mitochondria)
   Genes: ACADM or ACADS
   MetaNetX MNXR99321

137. Beta Oxidation of Fatty Acid, EC 4.2.1.74
   (6Z,9Z)-octadecadienoyl-CoA + 5 CoA + 3 FAD + 5 H2O + 5 NAD+ → 5 acetyl-CoA + 3 FADH2 + 5 H+ + 5 NADH + octanoyl-CoA  (mitochondria)
   Genes: ACADM or ACADS
   MetaNetX MNXR99322

138. Beta Oxidation of Long Chain Fatty Acid, EC 4.2.1.74
   CoA + eicosanoyl-CoA + FAD + H2O + NAD+ → acetyl-CoA + FADH2 + H+ + NADH + stearoyl-CoA  (mitochondria)
   Genes: ACADM or ACADS
   MetaNetX MNXR99336

139. Beta Oxidation of Long Chain Fatty Acid, EC 1.3.99.3
   CoA + FAD + H2O + NAD+ + stearoyl-CoA → acetyl-CoA + FADH2 + H+ + NADH + palmitoyl-CoA  (mitochondria)
   Genes: ACADM or ACADS
   Evidence: PMID 2565344, 3035565
   MetaNetX MNXR99313

140. Beta Oxidation of Long Chain Fatty Acid, EC 1.3.99.3
   7 CoA + 7 FAD + 7 H2O + 7 NAD+ + palmitoyl-CoA → 8 acetyl-CoA + 7 FADH2 + 7 H+ + 7 NADH  (mitochondria)
   Genes: ACADM or ACADS
   Evidence: PMID 2565344, 3035565
   MetaNetX MNXR99294

141. Beta Oxidation of Long Chain Fatty Acid, EC 4.2.1.74
   4 CoA + 4 FAD + 4 H2O + 4 NAD+ + palmitoyl-CoA → 4 acetyl-CoA + 4 FADH2 + 4 H+ + 4 NADH + octanoyl-CoA  (mitochondria)
   Genes: ACADM or ACADS
   MetaNetX MNXR99297

142. Trans-Hexadec-2-Enoyl Coenzyme A Reductase, EC 1.3.1.38
   NADP+ + palmitoyl-CoA → (2E)-hexadecenoyl-CoA + H+ + NADPH  (mitochondria)
   Genes: PECR or MECR
   Evidence: PMID 12654921
   MetaNetX MNXR95375 Closed in the default model.

143. Palmitoyl Coenzyme A:Oxygen 2-Oxidoreductase, EC 1.3.99.3
   palmitoyl-CoA + ubiquinone → (2E)-hexadecenoyl-CoA + ubiquinol  (mitochondria)
   Genes: ACADVL or ACOX3 or ACADL or ACADM or ACOX1
   Evidence: PMID 17603022, 1774065, 3597357, 6240978, 7876265 Closed in the default model.

144. Fatty Acid Beta Oxidation (C16->C14), Mitochondrial
   CoA + FAD + H2O + NAD+ + palmitoyl-CoA → acetyl-CoA + FADH2 + H+ + myristoyl-CoA + NADH  (mitochondria)
   Genes: ACADVL and HADHA and HADHB
   Evidence: PMID 20195903, 20490924, 17143551
   MetaNetX MNXR99295

145. Beta Oxidation of Long Chain Fatty Acid, EC 1.3.99.3
   6 CoA + 6 FAD + 6 H2O + myristoyl-CoA + 6 NAD+ → 7 acetyl-CoA + 6 FADH2 + 6 H+ + 6 NADH  (mitochondria)
   Genes: ACADM or ACADS
   Evidence: PMID 2565344
   MetaNetX MNXR99281

146. Trans-Tetradec-2-Enoyl Coenzyme A Reductase, EC 1.3.1.38
   myristoyl-CoA + NADP+ ⇌ (2E)-tetradecenoyl-CoA + H+ + NADPH  (mitochondria)
   Genes: PECR or MECR
   Evidence: PMID 12654921
   MetaNetX MNXR105364

147. Acyl-CoA Oxidase, EC 1.3.3.6
   myristoyl-CoA + ubiquinone → (2E)-tetradecenoyl-CoA + ubiquinol  (mitochondria)
   Genes: ACOX3 or ACOX1
   Evidence: PMID 17603022, 1774065, 3597357, 6240978, 7876265 Closed in the default model.

148. Fatty Acid Beta Oxidation (C14->C12), Mitochondrial
   CoA + FAD + H2O + myristoyl-CoA + NAD+ → acetyl-CoA + FADH2 + H+ + lauroyl-CoA + NADH  (mitochondria)
   Genes: ACADVL and HADHA and HADHB
   Evidence: PMID 20195903, 20490924, 17143551
   MetaNetX MNXR99282

149. Trans-Dodec-2-Enoyl Coenzyme A Reductase, EC 1.3.1.38
   lauroyl-CoA + NADP+ → (2E)-dodecenoyl-CoA + H+ + NADPH  (mitochondria)
   Genes: PECR or MECR
   Evidence: PMID 12654921
   MetaNetX MNXR95373 Closed in the default model.

150. Acyl-CoA Oxidase, EC 1.3.3.6
   lauroyl-CoA + ubiquinone → (2E)-dodecenoyl-CoA + ubiquinol  (mitochondria)
   Genes: ACOX3 or ACOX1
   Evidence: PMID 17603022, 1774065, 3597357, 6240978, 7876265 Closed in the default model.

151. Fatty Acid Beta Oxidation (C12->C10), Mitochondrial
   CoA + FAD + H2O + lauroyl-CoA + NAD+ → acetyl-CoA + decanoyl-CoA + FADH2 + H+ + NADH  (mitochondria)
   Genes: ACADM and ECHS1 and HADH and ACAA2
   Evidence: PMID 20195903, 20490924, 17143551
   MetaNetX MNXR99273

152. Trans-Dec-2-Enoyl Coenzyme A Reductase, EC 1.3.1.38
   decanoyl-CoA + NADP+ → (2E)-decenoyl-CoA + H+ + NADPH  (mitochondria)
   Genes: PECR or MECR
   Evidence: PMID 12654921
   Rhea 44963, 44960; MetaNetX MNXR95372 Closed in the default model.

153. Fatty Acid Beta Oxidation (C10:1->C8), Mitochondrial
   (2E)-decenoyl-CoA + CoA + H2O + NAD+ → acetyl-CoA + H+ + NADH + octanoyl-CoA  (mitochondria)
   Genes: ECHS1 and HADH and ACAA2
   Evidence: PMID 20195903, 20490924, 17143551

154. Acyl-CoA Oxidase, EC 1.3.3.6
   decanoyl-CoA + ubiquinone → (2E)-decenoyl-CoA + ubiquinol  (mitochondria)
   Genes: ACOX3 or ACOX1
   Evidence: PMID 17603022, 1774065, 3597357, 6240978, 7876265 Closed in the default model.

155. Fatty Acid Beta Oxidation (C10->Ohc10), Mitochondrial
   decanoyl-CoA + FAD + H2O → (S)-hydroxydecanoyl-CoA + FADH2  (mitochondria)
   Genes: ACADM and ECHS1
   Evidence: PMID 1730577, 1912723, 7318031

156. Transport of (S)-3-Hydroxydecanoyl Coenzyme A from Mitochondria into the Cytosol
   (S)-hydroxydecanoyl-CoA [mitochondria] ⇌ (S)-hydroxydecanoyl-CoA [cytosol]
   Genes: DBI
   Evidence: PMID 20511713, 11859412, 16908521, 8001684
   MetaNetX MNXR100582

157. Fatty Acid Beta Oxidation (C10->C8), Mitochondrial
   CoA + decanoyl-CoA + FAD + H2O + NAD+ → acetyl-CoA + FADH2 + H+ + NADH + octanoyl-CoA  (mitochondria)
   Genes: ACADM and ECHS1 and HADH and ACAA2
   Evidence: PMID 20195903, 20490924, 17143551
   MetaNetX MNXR99262

158. Fatty Acid Beta Oxidation (C12->Ohc12), Mitochondrial
   FAD + H2O + lauroyl-CoA → (S)-3-hydroxydodecanoyl-CoA + FADH2  (mitochondria)
   Genes: ACADM and ECHS1
   Evidence: PMID 1730577

159. Transport of (S)-3-Hydroxydodecanoyl Coenzyme A from Mitochondria into the Cytosol
   (S)-3-hydroxydodecanoyl-CoA [mitochondria] ⇌ (S)-3-hydroxydodecanoyl-CoA [cytosol]
   Genes: DBI
   Evidence: PMID 20511713, 11859412, 16908521, 8001684
   MetaNetX MNXR100585